One subsystem of AGORA2 Klebsiella pneumoniae PR04, a genome-scale metabolic model of Klebsiella pneumoniae PR04, version 2.01: 254 reactions and 114 genes.
Reactions are grouped by the subsystem they have in other AGORA2 strains.

1. Demand for ATP, Cytosolic
   ATP + Water -> ADP + proton + hydrogenphosphate  (cytoplasm)

2. DNA replication
   -> DNA replication  (cytoplasm)
   Genes: unknown gene and (G421_RS17170 or WP_004149864.1 or WP_038807406.1 or WP_032441475.1) and G421_RS17885 and G421_RS14510 and unknown genes and (WP_004173845.1 or G421_RS01160) and G421_RS25280 and G421_RS03730 and G421_RS17375 and G421_RS08505 and G421_RS01145 and (WP_002901763.1 or G421_RS10560) and G421_RS14970 and unknown gene and G421_RS17340 and (G421_RS07335 or WP_004184961.1) and unknown gene and G421_RS01150 and G421_RS09080 and G421_RS20220 and unknown genes

3. Protein biosynthesis
   -> Protein biosynthesis  (cytoplasm)
   Genes: G421_RS16685 and G421_RS11325 and G421_RS19345 and (G421_RS16775 or WP_004150007.1) and G421_RS11320 and (G421_RS08205 or G421_RS13595) and (G421_RS27790 or G421_RS03820) and G421_RS16670 and G421_RS16695 and G421_RS03270 and G421_RS16700 and G421_RS16640 and G421_RS16630 and unknown gene and G421_RS22515 and G421_RS01910 and G421_RS11705 and G421_RS19340 and G421_RS16745 and G421_RS25205 and G421_RS06890 and (G421_RS21990 or G421_RS23695) and G421_RS19330 and G421_RS16620 and G421_RS01870 and G421_RS16655 and G421_RS16645 and G421_RS03450 and G421_RS16665 and G421_RS26610 and G421_RS22510 and unknown gene and G421_RS16690 and G421_RS17175 and G421_RS03155 and G421_RS05190 and G421_RS16635 and G421_RS16725 and G421_RS16680 and G421_RS19320 and G421_RS09405 and G421_RS15845 and G421_RS14960 and G421_RS16625 and G421_RS16675 and unknown gene and G421_RS16660 and G421_RS23530 and (G421_RS25300 or WP_038808581.1) and G421_RS16730 and G421_RS08095 and G421_RS01140 and G421_RS09685 and G421_RS20810 and G421_RS22505 and G421_RS03445 and G421_RS20795 and G421_RS16650 and G421_RS05180 and G421_RS09410 and G421_RS16615 and G421_RS11310 and G421_RS16735 and unknown gene and G421_RS16705 and G421_RS15520 and G421_RS02480 and G421_RS16710 and (G421_RS17890 or G421_RS03825) and G421_RS19335 and G421_RS09690 and G421_RS22665 and G421_RS22150 and G421_RS16715 and G421_RS22145 and G421_RS03275 and G421_RS09130

4. RNA transcription
   -> RNA transcription  (cytoplasm)
   Genes: G421_RS18260 and G421_RS22520 and G421_RS16740 and G421_RS17250 and (WP_004174339.1 or G421_RS17165) and G421_RS20805 and (WP_002918252.1 or G421_RS03175) and unknown gene and G421_RS07725 and unknown gene and G421_RS22525 and (G421_RS27050 or WP_004151535.1) and unknown gene

Boundary reactions, cytoplasm, leaves the system: 2-(Hydroxymethyl)phenol; 4-Hydroxy-benzyl alcohol; 5-deoxyribose; 5-Methylthio-D-ribose; S-Adenosyl-4-methylthio-2-oxobutanoate; Hydroquinone; Sodium; Biotin; 5-Deoxyadenosine; KDO(2)-lipid IV(A) with laurate; [ThiS protein].

Boundary reactions, cytoplasm, both ways: 4,5-dihydroxy-2,3-pentanedione; Produced biomass; 5,6-Dimethylbenzimidazole; Sulfur; Thiocarboxy-[ThiS protein].

Boundary reactions, extracellular, both ways: (S)-propane-1,2-diol; Propane-1,3-diol; 1,5-Diaminopentane; 2-Demethylmenaquinone 8; (3,4-dihydroxyphenyl)acetate; L-dopa; 3-Hydroxyphenylacetate; 4-Aminobutanoate; (4-hydroxyphenyl)acetaldehyde; 5-Aminosalicylic Acid (Mesalamine); 5-Fluorouracil; 7-Aminoclonazepam; chenodeoxycholate; L-cysteate(1-); L-arabinitol; Acetate; N-Acetyl-5-Aminosalicylic Acid; Acetoacetate; Acetaldehyde; N-acetyl-D-glucosamine; N-Acetylisoniazid; (R)-Acetoin; Adenosine; Adenosylcobalamin; 2-Oxoglutarate; D-alanine; L-alanine; L-alanyl-L-aspartate; L-alanyl-L-glutamine; L-alanyl-L-glutamate; L-alanylglycine; L-alanyl-L-histidine; L-alanyl-L-leucine; L-alanyl-L-threonine; Allantoin; 7-Amino Nitrozepam; L-arabinose; Arabinotriose; Arbutin; L-arginine; arsenite; arsenate; L-aspartate; R R 2 3 Butanediol; Butyrate; butanesulfonate; benzoate; Benzamide; calcium(2+); Cob(I)alamin; Cob(II)alamin; Cadmium; cellobiose; L-cysteinylglycine; Chloramphenicol; Choline; Cholate; Citrate; Chloride; Carbon dioxide; Co2+; cytosine; Cu2+; Cytidine; Clonazepam; 2-deoxyadenosine; deoxycholic acid; Deoxycytidine; Gemcitabine; 2,2-Difluorodeoxyuridine; glycochenodeoxycholate; Deoxyguanosine; 2,3-dihydroxicinnamic acid; 3-(2,3-Dihydroxyphenyl)propanoate; Diacetyl; Deoxyinosine; Dimethyl sulfide; Dimethyl sulfoxide; Dopamine; 2-deoxy-D-ribose; Deoxyuridine; Ethanolamine; ethanesulfonate; Ethanol; formaldehyde; 5-Fluorocytosine; Fe2+; Fe3+; Ferrichrome; Formate; D-Fructose; L-Fucose 1-phosphate; L-fucose; Fumarate; D-Glucose 6-phosphate; D-Galactose; D-Galactarate; D-Galactonate; galactitol; D-Galacturonate; D-Glucosamine; glycocholate; D-glucose; D-gluconate; D-glucarate(2-); D-glucuronate; L-glutamine; L-glutamate; Glycine; Glycyl-L-asparagine; Glycyl-L-aspartate; glycine betaine; Glycerol; Glycerol 3-phosphate; Gly-Cys; Glycyl-L-glutamine; Glycyl-L-glutamate; Glycylleucine; Glycyl-L-methionine; Glycylphenylalanine; Glycylproline; Glycyl-L-tyrosine; Guanosine; proton; Hydrogen; Water; Hexadecanoate (n-C16:0); hexanesulfonate; Hg2+; L-histidine; Hypoxanthine; L-isoleucine; myo-inositol; Inosine; Isethionic acid; Isoniazid; potassium; Kestose (2 fru, 1 glc inulin-type fructo-oligosaccharide); Kestopentaose (4 fru, 1 glc inulin-type fructo-oligosaccharide); Kestotetraose (3 fru, 1 glc inulin-type fructo-oligosaccharide); D-lactate; L-lactate; Lactulose; Lactose; L-leucine; L-lysine; L-malate; Maltose; Maltohexaose; maltotriose.

Boundary reactions, extracellular, both ways: D-Mannose; D-Mannose 6-phosphate; mannotriose (beta-1,4); Melibiose; methanol; D-Methionine; L-methionine; L-methionyl-L-alanine; L-methionine-R-sulfoxide; L-Methionine Sulfoxide; magnesium; methylammonium; Mn2+; D-Mannitol; 3-(n-Morpholino)Propanesulfonic Acid; Menaquinone 8; methanesulfonate; Sodium; Nicotinate; Nicotinamide; Nitrosochloramphenicol; Ammonium; nickel; NMN; Nitrite; Nitrate; Nitrazepam, Benzalin, Neozepam; O2; octadecanoate (n-C18:0); Ornithine; oxalate(2-); Lead; p-Cresol; L-phenylalanine; Protoheme; hydrogenphosphate; Pimelate; (R)-Pantothenate; Diphosphate; Phenylpropanoate; L-proline; Putrescine; R406; R788 (Fostamatinib); Raffinose; D-ribose; Riboflavin; L-Rhamnose; Salicin; D-glucitol; selenate; selenite; D-serine; L-serine; Siroheme; sulfate; Spermidine; L-Sorbose; Stachyose; Succinate; Sucrose; sulfoacetate; Taurine; taurocholate; taurochenodeoxycholate; Taurodeoxycholic acid; Thiamin; L-threonine; Thymidine; trimethylamine; Trimethylamine N-oxide; Trehalose; L-tryptophan; thiosulfate(2-); Tyramine; L-tyrosine; uracil; Urea; Uridine; L-valine; Xanthine; aldehydo-D-xylose; Xylooligosaccharide, xylotetraose; Zinc.

Genes: G421_RS17170, WP_004149864.1, WP_038807406.1, WP_032441475.1, G421_RS17885, G421_RS14510, WP_004173845.1, G421_RS01160, G421_RS25280, G421_RS03730, G421_RS17375, G421_RS08505, G421_RS01145, WP_002901763.1, G421_RS10560, G421_RS14970, G421_RS17340, G421_RS07335, WP_004184961.1, G421_RS01150, G421_RS09080, G421_RS20220, G421_RS16685, G421_RS11325, G421_RS19345, G421_RS16775, WP_004150007.1, G421_RS11320, G421_RS08205, G421_RS13595, G421_RS27790, G421_RS03820, G421_RS16670, G421_RS16695, G421_RS03270, G421_RS16700, G421_RS16640, G421_RS16630, G421_RS22515, G421_RS01910, G421_RS11705, G421_RS19340, G421_RS16745, G421_RS25205, G421_RS06890, G421_RS21990, G421_RS23695, G421_RS19330, G421_RS16620, G421_RS01870, G421_RS16655, G421_RS16645, G421_RS03450, G421_RS16665, G421_RS26610, G421_RS22510, G421_RS16690, G421_RS17175, G421_RS03155, G421_RS05190, G421_RS16635, G421_RS16725, G421_RS16680, G421_RS19320, G421_RS09405, G421_RS15845, G421_RS14960, G421_RS16625, G421_RS16675, G421_RS16660, G421_RS23530, G421_RS25300, WP_038808581.1, G421_RS16730, G421_RS08095, G421_RS01140, G421_RS09685, G421_RS20810, G421_RS22505, G421_RS03445, G421_RS20795, G421_RS16650, G421_RS05180, G421_RS09410, G421_RS16615, G421_RS11310, G421_RS16735, G421_RS16705, G421_RS15520, G421_RS02480, G421_RS16710, G421_RS17890, G421_RS03825, G421_RS19335, G421_RS09690, G421_RS22665, G421_RS22150, G421_RS16715, G421_RS22145, G421_RS03275, G421_RS09130, G421_RS18260, G421_RS22520, G421_RS16740, G421_RS17250, WP_004174339.1, G421_RS17165, G421_RS20805, WP_002918252.1, G421_RS03175, G421_RS07725, G421_RS22525, G421_RS27050, WP_004151535.1

Subsystem: Exchange/demand reaction